Cell Envelope Biosynthesis in an organism or community that the file does not name
Subsystem of ModelinRefCondition_mgdg181_9_c (bgoli/cbmpy-dev), a genome-scale metabolic model of an organism or community that the file does not name. It holds 70 reactions.
The model file names no subsystems; reactions are grouped by the subsystem or pathway that their identifiers have in BiGG, VMH, KEGG or MetaCyc, so a group may be only a fragment of its pathway.

1. glutamine-fructose-6-phosphate transaminase (GF6PTA), EC 2.6.1.16
   L-Glutamine + D-Fructose 6-phosphate => L-Glutamate + D-Glucosamine 6-phosphate  (cytosol)

2. phosphoglucosamine mutase (PGAMT), EC 5.4.2.10
   D-Glucosamine 1-phosphate <=> D-Glucosamine 6-phosphate  (cytosol)

3. glutamate racemase (GLUR), EC 5.1.1.3
   D-Glutamate <=> L-Glutamate  (cytosol)

4. 3-oxoacyl-[acyl-carrier-protein] reductase (n-C4_0) (3OAR40), EC 1.1.1.100
   H+ + Nicotinamide adenine dinucleotide phosphate - reduced + Acetoacetyl-ACP <=> (3R)-3-Hydroxyacyl-[acyl-carrier protein] + Nicotinamide adenine dinucleotide phosphate  (cytosol)

5. 3-hydroxyacyl-[acyl-carrier-protein] dehydratase (n-C4_0) (3HAD40), EC 4.2.1.58
   (3R)-3-Hydroxyacyl-[acyl-carrier protein] => H2O + But-2-enoyl-[acyl-carrier protein]  (cytosol)

6. enoyl-[acyl-carrier-protein] reductase (NADPH) (n-C4_0) (EAR40y), EC 2.3.1.86
   H+ + But-2-enoyl-[acyl-carrier protein] + Nicotinamide adenine dinucleotide phosphate - reduced => Nicotinamide adenine dinucleotide phosphate + Butyryl-ACP (n-C4_0ACP)  (cytosol)

7. 3-oxoacyl-[acyl-carrier-protein] synthase (n-C6_0) (3OAS60), EC 2.3.1.86
   H+ + Malonyl-[acyl-carrier protein] + Butyryl-ACP (n-C4_0ACP) => CO2 + 3-Oxohexanoyl-[acyl-carrier protein] + acyl carrier protein  (cytosol)

8. 3-oxoacyl-[acyl-carrier-protein] reductase (n-C6_0) (3OAR60), EC 1.1.1.100, 2.3.1.-, 2.3.1.85
   H+ + Nicotinamide adenine dinucleotide phosphate - reduced + 3-Oxohexanoyl-[acyl-carrier protein] <=> (R)-3-Hydroxyhexanoyl-[acyl-carrier protein] + Nicotinamide adenine dinucleotide phosphate  (cytosol)

9. 3-hydroxyacyl-[acyl-carrier-protein] dehydratase (n-C6_0) (3HAD60), EC 2.3.1.-, 2.3.1.85, 2.3.1.86
   (R)-3-Hydroxyhexanoyl-[acyl-carrier protein] => H2O + trans-Hex-2-enoyl-[acyl-carrier protein]  (cytosol)

10. enoyl-[acyl-carrier-protein] reductase (NADPH) (n-C6_0) (EAR60y), EC 2.3.1.86
   H+ + trans-Hex-2-enoyl-[acyl-carrier protein] + Nicotinamide adenine dinucleotide phosphate - reduced => Nicotinamide adenine dinucleotide phosphate + Hexanoyl-ACP (n-C6_0ACP)  (cytosol)

11. 3-oxoacyl-[acyl-carrier-protein] synthase (n-C8_0) (3OAS80), EC 2.3.1.86
   H+ + Malonyl-[acyl-carrier protein] + Hexanoyl-ACP (n-C6_0ACP) => CO2 + 3-Oxooctanoyl-[acyl-carrier protein] + acyl carrier protein  (cytosol)

12. 3-oxoacyl-[acyl-carrier-protein] reductase (n-C8_0) (3OAR80), EC 1.1.1.100, 2.3.1.-, 2.3.1.85
   H+ + Nicotinamide adenine dinucleotide phosphate - reduced + 3-Oxooctanoyl-[acyl-carrier protein] <=> (R)-3-Hydroxyoctanoyl-[acyl-carrier protein] + Nicotinamide adenine dinucleotide phosphate  (cytosol)

13. 3-hydroxyacyl-[acyl-carrier-protein] dehydratase (n-C8_0) (3HAD80), EC 2.3.1.-, 2.3.1.85, 2.3.1.86
   (R)-3-Hydroxyoctanoyl-[acyl-carrier protein] => H2O + trans-Oct-2-enoyl-[acyl-carrier protein]  (cytosol)

14. enoyl-[acyl-carrier-protein] reductase (NADPH) (n-C8_0) (EAR80y), EC 2.3.1.86
   H+ + trans-Oct-2-enoyl-[acyl-carrier protein] + Nicotinamide adenine dinucleotide phosphate - reduced => Nicotinamide adenine dinucleotide phosphate + Octanoyl-ACP (n-C8_0ACP)  (cytosol)

15. 3-oxoacyl-[acyl-carrier-protein] synthase (n-C10_0) (3OAS100), EC 2.3.1.86
   H+ + Malonyl-[acyl-carrier protein] + Octanoyl-ACP (n-C8_0ACP) => CO2 + 3-Oxodecanoyl-[acyl-carrier protein] + acyl carrier protein  (cytosol)

16. 3-oxoacyl-[acyl-carrier-protein] reductase (n-C10_0) (3OAR100), EC 1.1.1.100, 2.3.1.-, 2.3.1.85
   H+ + 3-Oxodecanoyl-[acyl-carrier protein] + Nicotinamide adenine dinucleotide phosphate - reduced <=> (R)-3-Hydroxydecanoyl-[acyl-carrier protein] + Nicotinamide adenine dinucleotide phosphate  (cytosol)

17. 3-hydroxyacyl-[acyl-carrier-protein] dehydratase (n-C10_0) (3HAD100), EC 2.3.1.-, 2.3.1.85, 2.3.1.86
   (R)-3-Hydroxydecanoyl-[acyl-carrier protein] => H2O + trans-Dec-2-enoyl-[acyl-carrier protein]  (cytosol)

18. enoyl-[acyl-carrier-protein] reductase (NADPH) (n-C10_0) (EAR100y), EC 2.3.1.86
   H+ + trans-Dec-2-enoyl-[acyl-carrier protein] + Nicotinamide adenine dinucleotide phosphate - reduced => Nicotinamide adenine dinucleotide phosphate + Decanoyl-ACP (n-C10_0ACP)  (cytosol)

19. 3-oxoacyl-[acyl-carrier-protein] synthase (n-C12_0) (3OAS120), EC 2.3.1.86
   H+ + Malonyl-[acyl-carrier protein] + Decanoyl-ACP (n-C10_0ACP) => CO2 + 3-Oxododecanoyl-[acyl-carrier protein] + acyl carrier protein  (cytosol)

20. 3-oxoacyl-[acyl-carrier-protein] reductase (n-C12_0) (3OAR120), EC 1.1.1.100, 2.3.1.-, 2.3.1.85
   H+ + Nicotinamide adenine dinucleotide phosphate - reduced + 3-Oxododecanoyl-[acyl-carrier protein] <=> (R)-3-Hydroxydodecanoyl-[acyl-carrier protein] + Nicotinamide adenine dinucleotide phosphate  (cytosol)

21. 3-hydroxyacyl-[acyl-carrier-protein] dehydratase (n-C12_0) (3HAD120), EC 2.3.1.-, 2.3.1.85, 2.3.1.86
   (R)-3-Hydroxydodecanoyl-[acyl-carrier protein] => H2O + trans-Dodec-2-enoyl-[acyl-carrier protein]  (cytosol)

22. enoyl-[acyl-carrier-protein] reductase (NADPH) (n-C12_0) (EAR120y), EC 2.3.1.86
   H+ + trans-Dodec-2-enoyl-[acyl-carrier protein] + Nicotinamide adenine dinucleotide phosphate - reduced => Nicotinamide adenine dinucleotide phosphate + Dodecanoyl-ACP (n-C12_0ACP)  (cytosol)

23. 3-oxoacyl-[acyl-carrier-protein] synthase (n-C14_0) (3OAS140), EC 2.3.1.86
   H+ + Malonyl-[acyl-carrier protein] + Dodecanoyl-ACP (n-C12_0ACP) => CO2 + 3-Oxotetradecanoyl-[acyl-carrier protein] + acyl carrier protein  (cytosol)

24. 3-oxoacyl-[acyl-carrier-protein] reductase (n-C14_0) (3OAR140), EC 1.1.1.100, 2.3.1.-, 2.3.1.85
   H+ + Nicotinamide adenine dinucleotide phosphate - reduced + 3-Oxotetradecanoyl-[acyl-carrier protein] => (R)-3-Hydroxytetradecanoyl-[acyl-carrier protein] + Nicotinamide adenine dinucleotide phosphate  (cytosol)

25. 3-hydroxyacyl-[acyl-carrier-protein] dehydratase (n-C14_0) (3HAD140), EC 2.3.1.-, 2.3.1.85, 2.3.1.86
   (R)-3-Hydroxytetradecanoyl-[acyl-carrier protein] => H2O + trans-Tetradec-2-enoyl-[acyl-carrier protein]  (cytosol)

26. enoyl-[acyl-carrier-protein] reductase (NADPH) (n-C14_0) (EAR140y), EC 2.3.1.86
   H+ + trans-Tetradec-2-enoyl-[acyl-carrier protein] + Nicotinamide adenine dinucleotide phosphate - reduced => Nicotinamide adenine dinucleotide phosphate + Myristoyl-ACP (n-C14_0ACP)  (cytosol)

27. 3-oxoacyl-[acyl-carrier-protein] synthase (n-C16_0) (3OAS160), EC 2.3.1.86
   H+ + Malonyl-[acyl-carrier protein] + Myristoyl-ACP (n-C14_0ACP) => CO2 + 3-Oxohexadecanoyl-[acyl-carrier protein] + acyl carrier protein  (cytosol)

28. 3-oxoacyl-[acyl-carrier-protein] reductase (n-C16_0) (3OAR160), EC 1.1.1.100, 2.3.1.-, 2.3.1.85
   H+ + Nicotinamide adenine dinucleotide phosphate - reduced + 3-Oxohexadecanoyl-[acyl-carrier protein] <=> R-3-hydroxypalmitoyl-[acyl-carrier protein] + Nicotinamide adenine dinucleotide phosphate  (cytosol)

29. 3-hydroxyacyl-[acyl-carrier-protein] dehydratase (n-C16_0) (3HAD160), EC 2.3.1.-, 2.3.1.85, 2.3.1.86
   R-3-hydroxypalmitoyl-[acyl-carrier protein] => H2O + trans-Hexadec-2-enoyl-[acyl-carrier protein]  (cytosol)

30. enoyl-[acyl-carrier-protein] reductase (NADPH) (n-C16_0) (EAR160y), EC 1.3.1.10
   H+ + trans-Hexadec-2-enoyl-[acyl-carrier protein] + Nicotinamide adenine dinucleotide phosphate - reduced => Nicotinamide adenine dinucleotide phosphate + Palmitoyl-ACP (n-C16_0ACP)  (cytosol)

31. 3-oxoacyl-[acyl-carrier-protein] synthase (n-C18_0) (3OAS180), EC 2.3.1.41
   H+ + Malonyl-[acyl-carrier protein] + Palmitoyl-ACP (n-C16_0ACP) => CO2 + 3-Oxooctadecanoyl-[acyl-carrier protein] + acyl carrier protein  (cytosol)

32. 3-oxoacyl-[acyl-carrier-protein] reductase (n-C18_0) (3OAR180), EC 1.1.1.100
   H+ + Nicotinamide adenine dinucleotide phosphate - reduced + 3-Oxooctadecanoyl-[acyl-carrier protein] => (R)-3-Hydroxyoctadecanoyl-[acyl-carrier protein] + Nicotinamide adenine dinucleotide phosphate  (cytosol)

33. 3-hydroxyacyl-[acyl-carrier-protein] dehydratase (n-C18_0) (3HAD180), EC 2.3.1.-, 4.2.1.-, 4.2.1.61
   (R)-3-Hydroxyoctadecanoyl-[acyl-carrier protein] => H2O + trans-octadec-2-enoyl-[acyl-carrier protein]  (cytosol)

34. enoyl-[acyl-carrier-protein] reductase (NADPH) (n-C18_0) (EAR180y), EC 1.3.1.10
   H+ + trans-octadec-2-enoyl-[acyl-carrier protein] + Nicotinamide adenine dinucleotide phosphate - reduced => Nicotinamide adenine dinucleotide phosphate + Octadecanoyl-ACP (n-C18_0ACP)  (cytosol)

35. trans-2-decenoyl-ACP isomerase (T2DECAI)
   trans-Dec-2-enoyl-[acyl-carrier protein] <=> cis-dec-3-enoyl-[acyl-carrier protein] (n-C10_1)  (cytosol)

36. 3-oxoacyl-[acyl-carrier-protein] synthase (n-C12_1) (3OAS121), EC 2.3.1.41
   H+ + Malonyl-[acyl-carrier protein] + cis-dec-3-enoyl-[acyl-carrier protein] (n-C10_1) => CO2 + 3-oxo-cis-dodec-5-enoyl-[acyl-carrier protein] + acyl carrier protein  (cytosol)

37. 3-oxoacyl-[acyl-carrier-protein] reductase (n-C12_1) (3OAR121), EC 1.1.1.100
   H+ + Nicotinamide adenine dinucleotide phosphate - reduced + 3-oxo-cis-dodec-5-enoyl-[acyl-carrier protein] => (R)-3-hydroxy-cis-dodec-5-enoyl-[acyl-carrier protein] + Nicotinamide adenine dinucleotide phosphate  (cytosol)

38. 3-hydroxyacyl-[acyl-carrier-protein] dehydratase (n-C12_1) (3HAD121), EC 4.2.1.61
   (R)-3-hydroxy-cis-dodec-5-enoyl-[acyl-carrier protein] => H2O + trans-3-cis-5-dodecenoyl-[acyl-carrier protein]  (cytosol)

39. enoyl-[acyl-carrier-protein] reductase (NADPH) (n-C12_1) (EAR121y), EC 1.3.1.10
   H+ + trans-3-cis-5-dodecenoyl-[acyl-carrier protein] + Nicotinamide adenine dinucleotide phosphate - reduced => Nicotinamide adenine dinucleotide phosphate + cis-dodec-5-enoyl-[acyl-carrier protein] (n-C12_1)  (cytosol)

40. 3-oxoacyl-[acyl-carrier-protein] synthase (n-C14_1) (3OAS141), EC 2.3.1.41
   H+ + Malonyl-[acyl-carrier protein] + cis-dodec-5-enoyl-[acyl-carrier protein] (n-C12_1) => CO2 + 3-oxo-cis-myristol-7-eoyl-[acyl-carrier protein] + acyl carrier protein  (cytosol)

41. 3-oxoacyl-[acyl-carrier-protein] reductase (n-C14_1) (3OAR141), EC 1.1.1.100
   H+ + Nicotinamide adenine dinucleotide phosphate - reduced + 3-oxo-cis-myristol-7-eoyl-[acyl-carrier protein] => (R)-3-hydroxy-cis-myristol-7-eoyl-[acyl-carrier protein] + Nicotinamide adenine dinucleotide phosphate  (cytosol)

42. 3-hydroxyacyl-[acyl-carrier-protein] dehydratase (n-C14_1) (3HAD141), EC 4.2.1.61
   (R)-3-hydroxy-cis-myristol-7-eoyl-[acyl-carrier protein] => H2O + trans-3-cis-7-myristoleoyl-[acyl-carrier protein]  (cytosol)

43. enoyl-[acyl-carrier-protein] reductase (NADPH) (n-C14_1) (EAR141y), EC 1.3.1.10
   H+ + trans-3-cis-7-myristoleoyl-[acyl-carrier protein] + Nicotinamide adenine dinucleotide phosphate - reduced => Nicotinamide adenine dinucleotide phosphate + cis-tetradec-7-enoyl-[acyl-carrier protein] (n-C14_1)  (cytosol)

44. 3-oxoacyl-[acyl-carrier-protein] synthase (n-C16_1) (3OAS161), EC 2.3.1.41
   H+ + Malonyl-[acyl-carrier protein] + cis-tetradec-7-enoyl-[acyl-carrier protein] (n-C14_1) => CO2 + 3-oxo-cis-palm-9-eoyl-[acyl-carrier protein] + acyl carrier protein  (cytosol)

45. 3-oxoacyl-[acyl-carrier-protein] reductase (n-C16_1) (3OAR161), EC 1.1.1.100
   H+ + Nicotinamide adenine dinucleotide phosphate - reduced + 3-oxo-cis-palm-9-eoyl-[acyl-carrier protein] => (R)-3-hydroxy-cis-palm-9-eoyl-[acyl-carrier protein] + Nicotinamide adenine dinucleotide phosphate  (cytosol)

46. 3-hydroxyacyl-[acyl-carrier-protein] dehydratase (n-C16_1) (3HAD161), EC 4.2.1.61
   (R)-3-hydroxy-cis-palm-9-eoyl-[acyl-carrier protein] => H2O + trans-3-cis-9-palmitoleoyl-[acyl-carrier protein]  (cytosol)

47. enoyl-[acyl-carrier-protein] reductase (NADPH) (n-C16_1) (EAR161y), EC 1.3.1.10
   H+ + trans-3-cis-9-palmitoleoyl-[acyl-carrier protein] + Nicotinamide adenine dinucleotide phosphate - reduced => Nicotinamide adenine dinucleotide phosphate + cis-hexadec-9-enoyl-[acyl-carrier protein] (n-C16_1)  (cytosol)

48. 3-oxoacyl-[acyl-carrier-protein] synthase (n-C18_1) (3OAS181), EC 2.3.1.179
   H+ + Malonyl-[acyl-carrier protein] + cis-hexadec-9-enoyl-[acyl-carrier protein] (n-C16_1) => CO2 + 3-oxo-cis-vacc-11-enoyl-[acyl-carrier protein] + acyl carrier protein  (cytosol)

49. 3-oxoacyl-[acyl-carrier-protein] reductase (n-C18_1) (3OAR181), EC 1.1.1.100
   H+ + Nicotinamide adenine dinucleotide phosphate - reduced + 3-oxo-cis-vacc-11-enoyl-[acyl-carrier protein] => (R)-3-hydroxy-cis-vacc-11-enoyl-[acyl-carrier protein] + Nicotinamide adenine dinucleotide phosphate  (cytosol)

50. 3-hydroxyacyl-[acyl-carrier-protein] dehydratase (n-C18_1) (3HAD181), EC 4.2.1.61
   (R)-3-hydroxy-cis-vacc-11-enoyl-[acyl-carrier protein] => H2O + trans-3-cis-11-vacceoyl-[acyl-carrier protein]  (cytosol)

51. enoyl-[acyl-carrier-protein] reductase (NADPH) (n-C18_1) (EAR181y), EC 1.3.1.10
   H+ + trans-3-cis-11-vacceoyl-[acyl-carrier protein] + Nicotinamide adenine dinucleotide phosphate - reduced => Nicotinamide adenine dinucleotide phosphate + cis-octadec-11-enoyl-[acyl-carrier protein] (n-C18_1)  (cytosol)

52. D-alanine-D-alanine ligase (reversible) (ALAALAr), EC 6.3.2.4
   ATP + 2 D-Alanine <=> ADP + H+ + Phosphate + D-Alanyl-D-alanine  (cytosol)

53. UDP-N-acetylmuramoyl-L-alanyl-D-glutamyl-meso-2,6-diaminopimeloyl-D-alanyl-D-alanine synthetase (UGMDDS), EC 6.3.2.10
   ATP + D-Alanyl-D-alanine + UDP-N-acetylmuramoyl-L-alanyl-D-gamma-glutamyl-meso-2,6-diaminopimelate => ADP + H+ + Phosphate + UDP-N-acetylmuramoyl-L-alanyl-D-glutamyl-meso-2,6-diaminopimeloyl-D-alanyl-D-alanine  (cytosol)

54. phospho-N-acetylmuramoyl-pentapeptide-transferase (meso-2,6-diaminopimelate) (PAPPT3), EC 2.7.8.13
   Undecaprenyl phosphate + UDP-N-acetylmuramoyl-L-alanyl-D-glutamyl-meso-2,6-diaminopimeloyl-D-alanyl-D-alanine => UMP + Undecaprenyl-diphospho-N-acetylmuramoyl-L-alanyl-D-glutamyl-meso-2,6-diaminopimeloyl-D-alanyl-D-alanine  (cytosol)

55. UDP-N-acetylglucosamine-N-acetylmuramyl-(pentapeptide)pyrophosphoryl-undecaprenol N-acetylglucosamine transferase (UAGPT3), EC 2.4.1.227
   Undecaprenyl-diphospho-N-acetylmuramoyl-L-alanyl-D-glutamyl-meso-2,6-diaminopimeloyl-D-alanyl-D-alanine + UDP-N-acetyl-D-glucosamine => H+ + UDP + Undecaprenyl-diphospho-N-acetylmuramoyl-(N-acetylglucosamine)-L-ala-D-glu-meso-2,6-diaminopimeloyl-D-ala-D-ala  (cytosol)

56. mannose-1-phosphate guanylyltransferase(GDP) (MAN1PT2), EC 2.7.7.22
   H+ + GDP + D-Mannose 1-phosphate => Phosphate + GDP-D-mannose  (cytosol)

57. GDP-D-mannose dehydratase (GMAND), EC 4.2.1.47
   GDP-D-mannose => H2O + GDP-4-dehydro-6-deoxy-D-mannose  (cytosol)

58. undecaprenyl-diphosphatase (UDCPDP)
   H2O + Undecaprenyl diphosphate => H+ + Phosphate + Undecaprenyl phosphate  (cytosol)

59. glucose-1-phosphate thymidylyltransferase (G1PTT), EC 2.7.7.24
   H+ + dTTP + D-Glucose 1-phosphate => Diphosphate + dTDPglucose  (cytosol)

60. dTDPglucose 4,6-dehydratase (TDPGDH), EC 4.2.1.46
   dTDPglucose => H2O + dTDP-4-dehydro-6-deoxy-D-glucose  (cytosol)

61. dTDP-4-dehydrorhamnose 3,5-epimerase (TDPDRE), EC 5.1.3.13
   dTDP-4-dehydro-6-deoxy-D-glucose => dTDP-4-dehydro-6-deoxy-L-mannose  (cytosol)

62. dTDP-4-dehydrorhamnose reductase (TDPDRR), EC 1.1.1.133
   H+ + Nicotinamide adenine dinucleotide phosphate - reduced + dTDP-4-dehydro-6-deoxy-L-mannose => Nicotinamide adenine dinucleotide phosphate + dTDP-L-rhamnose  (cytosol)

63. myo-inositol 1-phosphatase (MI1PP), EC 3.1.3.25
   H2O + 1D-myo-Inositol 1-phosphate => Phosphate + myo-Inositol  (cytosol)

64. glucosamine-1-phosphate N-acetyltransferase (G1PACT), EC 2.3.1.157, 2.3.1.4
   Acetyl-CoA + D-Glucosamine 1-phosphate => H+ + Coenzyme A + N-Acetyl-D-glucosamine 1-phosphate  (cytosol)

65. UDP-N-acetylglucosamine diphosphorylase (UAGDP), EC 2.7.7.23
   H+ + UTP + N-Acetyl-D-glucosamine 1-phosphate => Diphosphate + UDP-N-acetyl-D-glucosamine  (cytosol)

66. UDP-N-acetylglucosamine 1-carboxyvinyltransferase (UAGCVT), EC 2.5.1.7
   Phosphoenolpyruvate + UDP-N-acetyl-D-glucosamine => Phosphate + UDP-N-acetyl-3-O-(1-carboxyvinyl)-D-glucosamine  (cytosol)

67. UDP-N-acetylenolpyruvoylglucosamine reductase (UAPGR), EC 1.3.1.98
   H+ + Nicotinamide adenine dinucleotide phosphate - reduced + UDP-N-acetyl-3-O-(1-carboxyvinyl)-D-glucosamine => Nicotinamide adenine dinucleotide phosphate + UDP-N-acetylmuramate  (cytosol)

68. UDP-N-acetylmuramoyl-L-alanine synthetase (UAMAS), EC 6.3.2.8
   ATP + L-Alanine + UDP-N-acetylmuramate => ADP + H+ + Phosphate + UDP-N-acetylmuramoyl-L-alanine  (cytosol)

69. UDP-N-acetylmuramoyl-L-alanyl-D-glutamate synthetase (UAMAGS), EC 6.3.2.9
   ATP + D-Glutamate + UDP-N-acetylmuramoyl-L-alanine => ADP + H+ + Phosphate + UDP-N-acetylmuramoyl-L-alanyl-D-glutamate  (cytosol)

70. UDP-N-acetylmuramoyl-L-alanyl-D-glutamyl-meso-2,6-diaminopimelate synthetase (UAAGDS), EC 6.3.2.13
   ATP + meso-2,6-Diaminoheptanedioate + UDP-N-acetylmuramoyl-L-alanyl-D-glutamate => ADP + H+ + Phosphate + UDP-N-acetylmuramoyl-L-alanyl-D-gamma-glutamyl-meso-2,6-diaminopimelate  (cytosol)